Pathway: Thiamine metabolism - Rhodococcus sp. JVH1
KEGG pathway rhoj00730
Organism: Rhodococcus sp. JVH1 (Prokaryotes > Bacteria > Actinomycetota > Rhodococcus)
Genes are placed on KEGG's reference pathway by orthology. The organism may not use every step.
Only part of this genome's gene assignments is listed here.
Class: Metabolism > Metabolism of cofactors and vitamins

[Thiamine biosynthesis, prokaryotes, AIR (+ DXP/glycine) => TMP/TPP (module M00895, partly present)]
1) Sulfur-carrier protein => Adenylyl-[sulfur-carrier protein]. Reaction R07459.
2) Adenylyl-[sulfur-carrier protein] => Thiocarboxy-[sulfur-carrier protein]. Reaction R07461.
3) New starting compound: Glycine => Iminoglycine. Glycine + Oxygen <=> Iminoglycine + Hydrogen peroxide (R07463, EC 1.4.3.19). Catalysed by glycine oxidase: thiO (JVH1_26335).
4) 1-Deoxy-D-xylulose 5-phosphate + Iminoglycine + Thiocarboxy-[sulfur-carrier protein] => 2-[(2R,5Z)-2-Carboxy-4-methylthiazol-5(2H)-ylidene]ethyl phosphate. Reaction R10247.
5) 2-[(2R,5Z)-2-Carboxy-4-methylthiazol-5(2H)-ylidene]ethyl phosphate => 2-(2-Carboxy-4-methylthiazol-5-yl)ethyl phosphate. Reaction R09977.
6) New starting compound: Aminoimidazole ribotide => 4-Amino-2-methyl-5-(phosphooxymethyl)pyrimidine. Aminoimidazole ribotide + S-Adenosyl-L-methionine <=> 4-Amino-2-methyl-5-(phosphooxymethyl)pyrimidine + 5'-Deoxyadenosine + L-Methionine + Formate + CO (R03472, EC 4.1.99.17). Catalysed by phosphomethylpyrimidine synthase: thiC (JVH1_26375).
7) 4-Amino-2-methyl-5-(phosphooxymethyl)pyrimidine => 4-Amino-5-hydroxymethyl-2-methylpyrimidine diphosphate. ATP + 4-Amino-2-methyl-5-(phosphooxymethyl)pyrimidine <=> ADP + 4-Amino-5-hydroxymethyl-2-methylpyrimidine diphosphate (R04509, EC 2.7.4.7). Catalysed by hydroxymethylpyrimidine/phosphomethylpyrimidine kinase: thiD (JVH1_26370).
8) 4-Amino-5-hydroxymethyl-2-methylpyrimidine diphosphate + 2-(2-Carboxy-4-methylthiazol-5-yl)ethyl phosphate => Thiamin monophosphate. 4-Amino-5-hydroxymethyl-2-methylpyrimidine diphosphate + 2-(2-Carboxy-4-methylthiazol-5-yl)ethyl phosphate <=> Thiamin monophosphate + Diphosphate + CO2 (R10712, EC 2.5.1.3). Catalysed by thiamine-phosphate pyrophosphorylase: thiE (JVH1_26330).
9) Thiamin monophosphate => Thiamin diphosphate. ATP + Thiamin monophosphate <=> ADP + Thiamin diphosphate (R00617, EC 2.7.4.16). Catalysed by thiamine-monophosphate kinase: JVH1_03745.

[Thiamine salvage pathway, HMP/HET => TMP (module M00899, partly present)]
1) 5-(2-Hydroxyethyl)-4-methylthiazole => 4-Methyl-5-(2-phosphooxyethyl)thiazole. Reaction R04448.
2) New starting compound: 4-Amino-5-hydroxymethyl-2-methylpyrimidine => 4-Amino-2-methyl-5-(phosphooxymethyl)pyrimidine. ATP + 4-Amino-5-hydroxymethyl-2-methylpyrimidine <=> ADP + 4-Amino-2-methyl-5-(phosphooxymethyl)pyrimidine (R03471, EC 2.7.1.49). Catalysed by hydroxymethylpyrimidine/phosphomethylpyrimidine kinase: thiD.
3) 4-Amino-2-methyl-5-(phosphooxymethyl)pyrimidine => 4-Amino-5-hydroxymethyl-2-methylpyrimidine diphosphate. Reaction R04509 (thiD), as in step 7 of module M00895.
4) 4-Amino-5-hydroxymethyl-2-methylpyrimidine diphosphate + 4-Methyl-5-(2-phosphooxyethyl)thiazole => Thiamin monophosphate. 4-Amino-5-hydroxymethyl-2-methylpyrimidine diphosphate + 4-Methyl-5-(2-phosphooxyethyl)thiazole <=> Diphosphate + Thiamin monophosphate (R03223, EC 2.5.1.3). Catalysed by thiamine-phosphate pyrophosphorylase: thiE.

[Further reactions]
* Thiamin monophosphate => Thiamine. Thiamin monophosphate + H2O <=> Thiamine + Orthophosphate (R02135, EC 3.1.3.100). Catalysed by ribosome biogenesis GTPase / thiamine phosphate phosphatase: rsgA (JVH1_04620), rsgA (JVH1_15900).
* Thiamin diphosphate => Thiamin monophosphate. Thiamin diphosphate + H2O <=> Thiamin monophosphate + Orthophosphate (R00615, EC 3.6.1.-). Catalysed by ribosome biogenesis GTPase / thiamine phosphate phosphatase: rsgA.
* Thiamine => 4-Amino-5-hydroxymethyl-2-methylpyrimidine + 5-(2-Hydroxyethyl)-4-methylthiazole. Thiamine + H2O <=> 4-Amino-5-hydroxymethyl-2-methylpyrimidine + 5-(2-Hydroxyethyl)-4-methylthiazole + H+ (R02133, EC 3.5.99.2). Catalysed by thiaminase (transcriptional activator TenA): JVH1_29345.
* 4-Amino-5-aminomethyl-2-methylpyrimidine => 4-Amino-5-hydroxymethyl-2-methylpyrimidine. 4-Amino-5-aminomethyl-2-methylpyrimidine + H2O <=> 4-Amino-5-hydroxymethyl-2-methylpyrimidine + Ammonia (R09993, EC 3.5.99.2). Catalysed by thiaminase (transcriptional activator TenA): JVH1_29345.
* D-Glyceraldehyde 3-phosphate + Pyruvate => 1-Deoxy-D-xylulose 5-phosphate. Pyruvate + D-Glyceraldehyde 3-phosphate <=> 1-Deoxy-D-xylulose 5-phosphate + CO2 (R05636, EC 2.2.1.7). Catalysed by 1-deoxy-D-xylulose-5-phosphate synthase: dxs (JVH1_01765).
